One subsystem of filtered-Reactions.tbl (DriesClose/Validation-PaRMMoSaHN), a genome-scale metabolic model of an organism or community that the file does not name: 4 reactions and 1 gene.

reaction | equation | compartment | EC | gene rule | PMID
Coniferyl aldehyde:NAD oxidoreductase | H2O + NAD + Ferulaldehyde → 2 H+ + NADH + Ferulate | cytosol | 1.2.1.68 | BCPNCO_19415 | -
Coniferyl aldehyde:NADP oxidoreductase | H2O + NADP + Ferulaldehyde → 2 H+ + NADPH + Ferulate | cytosol | 1.2.1.68 | BCPNCO_19415 | -
sinapoyl aldehyde:NAD oxidoreductase | H2O + NAD + Sinapaldehyde → 2 H+ + NADH + Sinapate | cytosol | 1.2.1.68 | BCPNCO_19415 | -
sinapoyl aldehyde:NADP oxidoreductase | H2O + NADP + Sinapaldehyde ⇌ 2 H+ + NADPH + Sinapate | cytosol | 1.2.1.68 | BCPNCO_19415 | -

Subsystem: ferulate and sinapate biosynthesis